Cardiolipin Biosynthesis CL(10:0/i-14:0/i-19:0/22:0) (SMP0181345, PW183037)

Organism: Homo sapiens
Category: Metabolic

Summary
Cardiolipin (CL) is an important component of the inner mitochondrial membrane where it constitutes about 20% of the total lipid composition. It is essential for the optimal function of numerous enzymes that are involved in mitochondrial energy metabolism (Wikipedia). Cardiolipin biosynthesis occurs mainly in the mitochondria, but there also exists an alternative synthesis route for CDP-diacylglycerol that takes place in the endoplasmic reticulum. This second route may supplement this pathway. All membrane-localized enzymes are coloured dark green in the image. First, dihydroxyacetone phosphate (or glycerone phosphate) from glycolysis is used by the cytosolic enzyme glycerol-3-phosphate dehydrogenase [NAD(+)] to synthesize sn-glycerol 3-phosphate. Second, the mitochondrial outer membrane enzyme glycerol-3-phosphate acyltransferase esterifies an acyl-group to the sn-1 position of sn-glycerol 3-phosphate to form 1-acyl-sn-glycerol 3-phosphate (lysophosphatidic acid or LPA). Third, the enzyme 1-acyl-sn-glycerol-3-phosphate acyltransferase converts LPA into phosphatidic acid (PA or 1,2-diacyl-sn-glycerol 3-phosphate) by esterifying an acyl-group to the sn-2 position of the glycerol backbone. PA is then transferred to the inner mitochondrial membrane to continue cardiolipin synthesis. Fourth, magnesium-dependent phosphatidate cytidylyltransferase catalyzes the conversion of PA into CDP-diacylglycerol. Fifth, CDP-diacylglycerol--glycerol-3-phosphate 3-phosphatidyltransferase synthesizes phosphatidylglycerophosphate (PGP). Sixth, phosphatidylglycerophosphatase and protein-tyrosine phosphatase dephosphorylates PGP to form phosphatidylglycerol (PG). Last, cardiolipin synthase catalyzes the synthesis of cardiolipin by transferring a phosphatidyl group from a second CDP-diacylglycerol to PG. It requires a divalent metal cation cofactor.

References
PMID 16678169, PMID 21173190, PMID 22409430, PMID 16460752, PMID 24549054, PMID 7772607, PMID 14702039, PMID 17974005